One subsystem of KBase model GCF_001514455.1, a genome-scale metabolic model of Serratia fonticola: 9 reactions and 8 genes.
The model file names no subsystems; reactions are grouped by the subsystem or pathway that their identifiers have in BiGG, VMH, KEGG or MetaCyc, so a group may be only a fragment of its pathway.

- 2-Aceto-2-hydroxybutanoate ⇌ (R)-3-Hydroxy-3-methyl-2-oxopentanoate in the cytosol. (S)-2-Aceto-2-hydroxybutanoate:NADP+ oxidoreductase (isomerizing) (EC 1.1.1.86, 5.4.99.3), encoded by AV650_RS04195.
- NADP + 2,3-Dihydroxy-3-methylvalerate ⇌ NADPH + H+ + (R)-3-Hydroxy-3-methyl-2-oxopentanoate in the cytosol. (R)-2,3-Dihydroxy-3-methylpentanoate:NADP+ oxidoreductase (isomerizing) (EC 1.1.1.86), encoded by AV650_RS04195.
- Pyruvate + L-Valine ⇌ L-Alanine + 3-Methyl-2-oxobutanoate in the cytosol. L-Valine:pyruvate aminotransferase (EC 2.6.1.66), encoded by AV650_RS02815.
- H2O + Acetyl-CoA + 3-Methyl-2-oxobutanoate → CoA + H+ + 2-Isopropylmalate in the cytosol. acetyl-CoA:3-methyl-2-oxobutanoate C-acetyltransferase (thioester-hydrolysing, carboxymethyl-forming) (EC 2.3.3.13, 4.1.3.12), encoded by AV650_RS07540 and AV650_RS14500.
- 2-Isopropylmalate ⇌ H2O + 2-Isopropylmaleate in the cytosol. 2-Isopropylmalate hydro-lyase (EC 4.2.1.33), encoded by AV650_RS07525 or AV650_RS07530 or (AV650_RS07525 and AV650_RS07530).
- 3-Isopropylmalate ⇌ H2O + 2-Isopropylmaleate in the cytosol. 3-Isopropylmalate hydro-lyase (EC 4.2.1.33), encoded by AV650_RS07525 or AV650_RS07530 or (AV650_RS07525 and AV650_RS07530).
- NAD + 3-Isopropylmalate ⇌ NADH + H+ + 2-isopropyl-3-oxosuccinate in the cytosol. 3-Isopropylmalate:NAD+ oxidoreductase (EC 1.1.1.85), encoded by AV650_RS07535.
- 2,3-Dihydroxy-3-methylvalerate → H2O + 3MOP in the cytosol. (R)-2,3-Dihydroxy-3-methylpentanoate hydro-lyase (EC 4.2.1.9), encoded by AV650_RS04175.
- NADP + 2,3-Dihydroxy-isovalerate ⇌ NADPH + H+ + 2-Oxo-3-hydroxyisovalerate in the cytosol. (R)-2,3-Dihydroxy-3-methylbutanoate:NADP+ oxidoreductase (isomerizing) (EC 1.1.1.86), encoded by AV650_RS04195.

Subsystem: Valine, leucine and isoleucine biosynthesis